A KEGG organism pathway
Organism: Bartonella sp. JB15 (Prokaryotes > Bacteria > Alphaproteobacteria > Bartonella)
Genes are placed on KEGG's reference pathway by orthology. The organism may not use every step.

[Genes]
- BJB15x_009670: putative (di)nucleoside polyphosphate hydrolase [K08311; EC 3.6.1.-]
- BJB15x_005910: RNAse E [K08300; EC 3.1.26.12]
- BJB15x_004340: enolase [K01689; EC 4.2.1.11]
- BJB15x_000230: polyribonucleotide nucleotidyltransferase [K00962; EC 2.7.7.8]
- BJB15x_008090: ATP-dependent RNA helicase RhlE [K11927; EC 5.6.2.7]
- BJB15x_006480: RNAse R [K12573; EC 3.1.13.1]
- BJB15x_012250: transcription termination factor Rho [K03628]
- BJB15x_005830: ribonuclease J [K12574; EC 3.1.-.-]
- BJB15x_012820: molecular chaperone DnaK [K04043]
- BJB15x_010040: chaperonin GroEL [K04077; EC 5.6.1.7]
- BJB15x_006870: RNA-binding protein Hfq [K03666]
- BJB15x_001740: poly(A) polymerase [K00970; EC 2.7.7.19]

Name of this pathway: RNA degradation - Bartonella sp. JB15
KEGG pathway bart03018
Class: Genetic Information Processing > Folding, sorting and degradation
